S17_minglc_871_04-11-2021 (andreas-wagner-uzh/community-assembly-2022): Histidine metabolism
Organism: an organism or community that the file does not name
5 reactions.
The model file names no subsystems; reactions are grouped by the subsystem or pathway that their identifiers have in BiGG, VMH, KEGG or MetaCyc, so a group may be only a fragment of its pathway.

- H2O + N-Formyl-L-aspartate -> L-Aspartate + for in the cytosol. N-Formyl-L-aspartate amidohydrolase, no gene assigned.
- H2O + Hydantoin-propionate -> N-Carbamyl-L-glutamate in the cytosol. rxn03329, no gene assigned.
- NAD + histd -> NADH + H+ + L-Histidinal in the cytosol. L-Histidinol:NAD+ oxidoreductase, no gene assigned.
- H2O + NAD + L-Histidinal -> NADH + H+ + L-Histidine in the cytosol. L-Histidinal:NAD+ oxidoreductase, no gene assigned.
- H2O + N-Formimino-L-glutamate -> NH3 + N-Formyl-L-glutamate in the cytosol. N-Formimino-L-glutamate iminohydrolase, no gene assigned.